Pathway: Polyketide sugar unit biosynthesis - Corynebacterium ulcerans 210932
KEGG pathway cun00523
Organism: Corynebacterium ulcerans 210932 (Prokaryotes > Bacteria > Actinomycetota > Corynebacterium)
The steps and any description are KEGG's general ones. This genome's genes are matched to them by orthology.
Class: Metabolism > Metabolism of terpenoids and polyketides

## dTDP-L-Rha biosynthesis, Glc-1P => dTDP-L-Rha (module M00793, complete in this genome)
(1) D-Glucose 1-phosphate => dTDP-glucose. dTTP + D-Glucose 1-phosphate <=> Diphosphate + dTDP-glucose (R02328, EC 2.7.7.24). Catalysed by glucose-1-phosphate thymidylyltransferase: rfbA (Cul210932_0290).
(2) dTDP-glucose => dTDP-4-oxo-6-deoxy-D-glucose. dTDP-glucose <=> dTDP-4-oxo-6-deoxy-D-glucose + H2O (R06513, EC 4.2.1.46). Catalysed by dTDP-glucose 4,6-dehydratase: rmlB (Cul210932_0292).
(3) dTDP-4-oxo-6-deoxy-D-glucose <=> dTDP-4-dehydro-beta-L-rhamnose (R06514, EC 5.1.3.13). Catalysed by dTDP-4-dehydrorhamnose 3,5-epimerase/reductase: rmlD (Cul210932_0291).
(4) dTDP-4-dehydro-beta-L-rhamnose => dTDP-L-rhamnose. dTDP-L-rhamnose + NADP+ <=> dTDP-4-dehydro-beta-L-rhamnose + NADPH + H+ (R02777, EC 1.1.1.133). Catalysed by dTDP-4-dehydrorhamnose 3,5-epimerase/reductase: rmlD.

## Modules complete in this genome
dTDP-L-Rha biosynthesis, Glc-1P => dTDP-L-Rha (M00793)
